One subsystem of modelKMX_Glucoseoxidase (edkerk/pcSecYeastSpecies), a genome-scale metabolic model of an organism or community that the file does not name: 21477 reactions and 269 genes (part 1 of 103).
The model file names no subsystems; reactions are grouped by the subsystem or pathway that their identifiers have in BiGG, VMH, KEGG or MetaCyc, so a group may be only a fragment of its pathway.

reaction | equation | compartment | EC | gene rule | PMID
UDPglucose:D-glucose-6-phosphate 1-alpha-D-glucosyltransferase | alpha-D-glucose 6-phosphate [mitochondrion] + UDP-D-glucose [mitochondrion] => H+ [cytoplasm] + alpha,alpha-trehalose 6-phosphate [mitochondrion] + UDP [mitochondrion] | several | - | KLMA_80317 | -
UDPglucose:D-glucose-6-phosphate 1-alpha-D-glucosyltransferase | alpha-D-glucose 6-phosphate [mitochondrion] + UDP-D-glucose [mitochondrion] => H+ [cytoplasm] + alpha,alpha-trehalose 6-phosphate [mitochondrion] + UDP [mitochondrion] | several | - | KLMA_20023 | -
UDPglucose:D-glucose-6-phosphate 1-alpha-D-glucosyltransferase | alpha-D-glucose 6-phosphate [mitochondrion] + UDP-D-glucose [mitochondrion] => H+ [cytoplasm] + alpha,alpha-trehalose 6-phosphate [mitochondrion] + UDP [mitochondrion] | several | - | KLMA_20074 | -
ADP[m]+3 H+[c]+phosphate[m]=>ATP[m]+3 H+[m]+H2O[m] | 3 H+ [cytoplasm] + ADP [mitochondrion] + phosphate [mitochondrion] => 3 H+ [mitochondrion] + H2O [mitochondrion] + ATP [mitochondrion] | several | - | KLMA_90010 | -
ADP[m]+3 H+[c]+phosphate[m]=>ATP[m]+3 H+[m]+H2O[m] | 3 H+ [cytoplasm] + ADP [mitochondrion] + phosphate [mitochondrion] => 3 H+ [mitochondrion] + H2O [mitochondrion] + ATP [mitochondrion] | several | - | KLMA_40417 | -
ADP[m]+3 H+[c]+phosphate[m]=>ATP[m]+3 H+[m]+H2O[m] | 3 H+ [cytoplasm] + ADP [mitochondrion] + phosphate [mitochondrion] => 3 H+ [mitochondrion] + H2O [mitochondrion] + ATP [mitochondrion] | several | - | KLMA_50597 | -
ADP[m]+3 H+[c]+phosphate[m]=>ATP[m]+3 H+[m]+H2O[m] | 3 H+ [cytoplasm] + ADP [mitochondrion] + phosphate [mitochondrion] => 3 H+ [mitochondrion] + H2O [mitochondrion] + ATP [mitochondrion] | several | - | KLMA_90009 | -
ADP[m]+3 H+[c]+phosphate[m]=>ATP[m]+3 H+[m]+H2O[m] | 3 H+ [cytoplasm] + ADP [mitochondrion] + phosphate [mitochondrion] => 3 H+ [mitochondrion] + H2O [mitochondrion] + ATP [mitochondrion] | several | - | KLMA_90012 | -
ADP[m]+3 H+[c]+phosphate[m]=>ATP[m]+3 H+[m]+H2O[m] | 3 H+ [cytoplasm] + ADP [mitochondrion] + phosphate [mitochondrion] => 3 H+ [mitochondrion] + H2O [mitochondrion] + ATP [mitochondrion] | several | - | KLMA_10024 | -
ADP[m]+3 H+[c]+phosphate[m]=>ATP[m]+3 H+[m]+H2O[m] | 3 H+ [cytoplasm] + ADP [mitochondrion] + phosphate [mitochondrion] => 3 H+ [mitochondrion] + H2O [mitochondrion] + ATP [mitochondrion] | several | - | KLMA_60192 | -
ADP[m]+3 H+[c]+phosphate[m]=>ATP[m]+3 H+[m]+H2O[m] | 3 H+ [cytoplasm] + ADP [mitochondrion] + phosphate [mitochondrion] => 3 H+ [mitochondrion] + H2O [mitochondrion] + ATP [mitochondrion] | several | - | KLMA_70216 | -
ADP[m]+3 H+[c]+phosphate[m]=>ATP[m]+3 H+[m]+H2O[m] | 3 H+ [cytoplasm] + ADP [mitochondrion] + phosphate [mitochondrion] => 3 H+ [mitochondrion] + H2O [mitochondrion] + ATP [mitochondrion] | several | - | KLMA_20085 | -
ADP[m]+3 H+[c]+phosphate[m]=>ATP[m]+3 H+[m]+H2O[m] | 3 H+ [cytoplasm] + ADP [mitochondrion] + phosphate [mitochondrion] => 3 H+ [mitochondrion] + H2O [mitochondrion] + ATP [mitochondrion] | several | - | KLMA_10717 | -
NADH:ubiquinone oxidoreductase | H+ [cytoplasm] + NADH [cytoplasm] + ubiquinone-6 [mitochondrion] => NAD [cytoplasm] + ubiquinol-6 [mitochondrion] | several | - | KLMA_10695 | -
NADH:ubiquinone oxidoreductase | H+ [cytoplasm] + NADH [cytoplasm] + ubiquinone-6 [mitochondrion] => NAD [cytoplasm] + ubiquinol-6 [mitochondrion] | several | - | KLMA_10279 | -
active diffusion: 2-(alpha-hydroxyethyl)thiamine diphosphate [m]=>[c] | 2-(alpha-hydroxyethyl)thiamine diphosphate [mitochondrion] + H2O [mitochondrion] + ATP [mitochondrion] => 2-(alpha-hydroxyethyl)thiamine diphosphate [cytoplasm] + H+ [mitochondrion] + ADP [mitochondrion] + phosphate [mitochondrion] | several | - | KLMA_10089 | -
active diffusion: 2-(alpha-hydroxyethyl)thiamine diphosphate [m]=>[c] | 2-(alpha-hydroxyethyl)thiamine diphosphate [mitochondrion] + H2O [mitochondrion] + ATP [mitochondrion] => 2-(alpha-hydroxyethyl)thiamine diphosphate [cytoplasm] + H+ [mitochondrion] + ADP [mitochondrion] + phosphate [mitochondrion] | several | - | KLMA_80021 | -
active diffusion: 2-(alpha-hydroxyethyl)thiamine diphosphate [m]=>[c] | 2-(alpha-hydroxyethyl)thiamine diphosphate [mitochondrion] + H2O [mitochondrion] + ATP [mitochondrion] => 2-(alpha-hydroxyethyl)thiamine diphosphate [cytoplasm] + H+ [mitochondrion] + ADP [mitochondrion] + phosphate [mitochondrion] | several | - | KLMA_30034 | -
active diffusion: fecosterol [c]=>[e] | ATP [cytoplasm] + H2O [cytoplasm] + fecosterol [cytoplasm] => H+ [cytoplasm] + ADP [cytoplasm] + phosphate [cytoplasm] + fecosterol [extracellular] | several | - | KLMA_20644 | -
active diffusion: fecosterol [c]=>[e] | ATP [cytoplasm] + H2O [cytoplasm] + fecosterol [cytoplasm] => H+ [cytoplasm] + ADP [cytoplasm] + phosphate [cytoplasm] + fecosterol [extracellular] | several | - | KLMA_50118 | -
active diffusion: fecosterol [c]=>[e] | ATP [cytoplasm] + H2O [cytoplasm] + fecosterol [cytoplasm] => H+ [cytoplasm] + ADP [cytoplasm] + phosphate [cytoplasm] + fecosterol [extracellular] | several | - | KLMA_70191 | -
active diffusion: fecosterol [c]=>[e] | ATP [cytoplasm] + H2O [cytoplasm] + fecosterol [cytoplasm] => H+ [cytoplasm] + ADP [cytoplasm] + phosphate [cytoplasm] + fecosterol [extracellular] | several | - | KLMA_10710 | -
active diffusion: fecosterol [c]=>[e] | ATP [cytoplasm] + H2O [cytoplasm] + fecosterol [cytoplasm] => H+ [cytoplasm] + ADP [cytoplasm] + phosphate [cytoplasm] + fecosterol [extracellular] | several | - | KLMA_50290 | -
active diffusion: glutathione [m]=>[c] | H2O [mitochondrion] + ATP [mitochondrion] + glutathione [mitochondrion] => H+ [mitochondrion] + ADP [mitochondrion] + phosphate [mitochondrion] + glutathione [cytoplasm] | several | - | KLMA_10506 | -
transport GSH from c to er | glutathione [cytoplasm] <=> glutathione [endoplasmic reticulum] | several | - | - | -
KLMA 10787 DSB OG M1 M9 ERAD2A sec Pdi1p complex | 2 glutathione [endoplasmic reticulum] + KLMA_10787_DSB_OG_M1_M9_misf [endoplasmic reticulum] => 2 H+[endoplasmic reticulum] + glutathione disulfide [endoplasmic reticulum] + KLMA_10787_DSB_OG_M1_M9_misf_G1 [endoplasmic reticulum] | several | - | - | -
KLMA_10787_DSB_OG_M1_M9_ER demanosylation_s_ERAD3A_sec_Mns1p_complex | 4 H2O[endoplasmic reticulum] + KLMA_10787_DSB_OG_M1_M9_misf_G1 [endoplasmic reticulum] => 4 D-mannose [endoplasmic reticulum] + KLMA_10787_DSB_OG_M1_M9_misf_G2 [endoplasmic reticulum] | several | - | - | -
KLMA_10787_DSB_OG_M1_M9_ERNG_FL_NG_Htm1p_Pdi1P complex ER demanosylation | 4 H2O[endoplasmic reticulum] + KLMA_10787_DSB_OG_M1_M9_misf_G2 [endoplasmic reticulum] => 4 D-mannose [endoplasmic reticulum] + KLMA_10787_DSB_OG_M1_M9_misf_G3 [endoplasmic reticulum] | several | - | - | -
D_mannose transport | D-mannose [cytoplasm] <=> D-mannose [endoplasmic reticulum] | several | - | - | -
diffusion: H+ [c]<=>[r] | H+ [cytoplasm] <=> H+[endoplasmic reticulum] | several | - | - | -
elongase II (3-oxooctadecanoyl-CoA) | H+[endoplasmic reticulum] + palmitoyl-CoA [endoplasmic reticulum] + malonyl-CoA [endoplasmic reticulum] => coenzyme A[endoplasmic reticulum] + 3-oxooctadecanoyl-CoA [endoplasmic reticulum] + CO2 [endoplasmic reticulum] | several | - | - | -
fatty-acid--CoA ligase (cerotic acid)[er] | coenzyme A[endoplasmic reticulum] + ATP [endoplasmic reticulum] + cerotic acid [endoplasmic reticulum] <=> hexacosanoyl-CoA [endoplasmic reticulum] + AMP [endoplasmic reticulum] + diphosphate [endoplasmic reticulum] | several | - | - | -
KLMA_10005_GPI_C26 saturated acyl chain is transferred to the sn-2 position_Gup1p | hexacosanoyl-CoA [endoplasmic reticulum] + KLMA_10005_GPI_G3 [endoplasmic reticulum] => H+[endoplasmic reticulum] + coenzyme A[endoplasmic reticulum] + KLMA_10005_GPI_G4 [endoplasmic reticulum] | several | - | - | -
KLMA_10005_GPI_the lipid moiety is further changed to ceramide consisting of PHS with a hydroxy-C26 fatty acid_Cwh43p_Gpi7p_Mcd4p_complex | ceramide-3(C26) [endoplasmic reticulum] + KLMA_10005_GPI_G4 [endoplasmic reticulum] => 1,2-diacyl-sn-glycerol[endoplasmic reticulum] + KLMA_10005_GPI_G5 [endoplasmic reticulum] | several | - | - | -
KLMA_10005_GPI_removes a PEtN on the second mannose_Ted1p | H2O[endoplasmic reticulum] + KLMA_10005_GPI_G5 [endoplasmic reticulum] => O-phosphoethanolamine [endoplasmic reticulum] + KLMA_10005_GPI_G6 [endoplasmic reticulum] | several | - | - | -
KLMA_10005_GPI_G6_ERNG_NG_OSTC_complex ER N-glycosylation | 2 Glucose(3)Mannose(9)GlucoseNAc(2)-PP-dolichol [endoplasmic reticulum] + KLMA_10005_GPI_G6 [endoplasmic reticulum] => 2 dolichyl phosphate[endoplasmic reticulum] + KLMA_10005_GPI_G6_G3M9 [endoplasmic reticulum] | several | - | - | -
KLMA_10005_GPI_G6_ERNG_FLI_NG_Cwh41p_complex ER Glycan trimming I | 2 H2O[endoplasmic reticulum] + KLMA_10005_GPI_G6_G3M9 [endoplasmic reticulum] => 2 D-glucose[endoplasmic reticulum] + KLMA_10005_GPI_G6_G2M9 [endoplasmic reticulum] | several | - | - | -
KLMA_10005_GPI_G6_ERNG_FLII_NG_Rot2p_complex ER Glycan trimming II | 2 H2O[endoplasmic reticulum] + KLMA_10005_GPI_G6_G2M9 [endoplasmic reticulum] => 2 D-glucose[endoplasmic reticulum] + KLMA_10005_GPI_G6_G1M9 [endoplasmic reticulum] | several | - | - | -
KLMA_10005_GPI_G6_ERNG_FLIII_NG_Rot2p_complex ER Glycan trimming III | 2 H2O[endoplasmic reticulum] + KLMA_10005_GPI_G6_G1M9 [endoplasmic reticulum] => 2 D-glucose[endoplasmic reticulum] + KLMA_10005_GPI_G6_M9 [endoplasmic reticulum] | several | - | - | -
KLMA_10005_GPI_G6_ERNG_FLIV_NG_Mns1p_complex ER demanosylation I | 2 H2O[endoplasmic reticulum] + KLMA_10005_GPI_G6_M9 [endoplasmic reticulum] => 2 D-mannose [endoplasmic reticulum] + KLMA_10005_GPI_G6_M8 [endoplasmic reticulum] | several | - | - | -
KLMA_10005_GPI_G6_M8_COPII_GPI_ERGL1C_sec_Sec12p_Sar1p_Sec23p_Sec24p_Emp24p_Erp1p_Erp2p_Erv25p_Bos1p_Bet1p_complex Pre budding complex forming for GPI-anchored proteins | H2O[endoplasmic reticulum] + GTP [endoplasmic reticulum] + KLMA_10005_GPI_G6_M8 [endoplasmic reticulum] => H+[endoplasmic reticulum] + GDP [endoplasmic reticulum] + phosphate [endoplasmic reticulum] + KLMA_10005_GPI_G6_M8_GPI_G1_COP [endoplasmic reticulum] | several | - | - | -
KLMA_10005_GPI_G6_M8_COPII_GPI_ERGLB_Sec13p_Sec31p_Sec16p_Sed4p_Sec5p_Sec17p COPII formation | KLMA_10005_GPI_G6_M8_GPI_G1_COP [endoplasmic reticulum] => KLMA 10005 GPI G6 M8 GPI G2 COP [cytoplasm] | several | - | - | -
KLMA_10005_GPI_G6_M8_COPII_GPI_ERGLB_Ypt1p_Uso1p_bug1p_Bet3p_Bet5p_Trs20p_Trs23p_Trs31p_Trs33p COPII fusion | H2O [cytoplasm] + GTP [cytoplasm] + KLMA 10005 GPI G6 M8 GPI G2 COP [cytoplasm] => H+ [cytoplasm] + phosphate [cytoplasm] + GDP [cytoplasm] + KLMA 10005 GPI G6 M8[Golgi] [Golgi] | several | - | - | -
elongase II or III (3-oxoicosanoyl-CoA) | H+[endoplasmic reticulum] + malonyl-CoA [endoplasmic reticulum] + stearoyl-CoA [endoplasmic reticulum] => coenzyme A[endoplasmic reticulum] + CO2 [endoplasmic reticulum] + 3-oxoicosanoyl-CoA [endoplasmic reticulum] | several | - | - | -
transport coenzyme A[c]to[er] | CoA [cytoplasm] <=> coenzyme A[endoplasmic reticulum] | several | - | - | -
B-ketoacyl-CoA reductase (3-hydroxyicosanoyl-CoA) | H+[endoplasmic reticulum] + NADPH[endoplasmic reticulum] + 3-oxoicosanoyl-CoA [endoplasmic reticulum] => NADP(+)[endoplasmic reticulum] + 3-hydroxyicosanoyl-CoA [endoplasmic reticulum] | several | - | - | -
diffusion: NADP(+) [c]<=>[r] | NADP(+) [cytoplasm] <=> NADP(+)[endoplasmic reticulum] | several | - | - | -
B-hydroxyacyl-CoA dehydratase (trans-icos-2-enoyl-CoA) | 3-hydroxyicosanoyl-CoA [endoplasmic reticulum] <=> H2O[endoplasmic reticulum] + trans-icos-2-enoyl-CoA [endoplasmic reticulum] | several | - | - | -
B-hydroxyacyl-CoA dehydratase (trans-octadec-2-enoyl-CoA) | 3-hydroxyoctadecanoyl-CoA [endoplasmic reticulum] <=> H2O[endoplasmic reticulum] + trans-octadec-2-enoyl-CoA [endoplasmic reticulum] | several | - | - | -
B-hydroxyacyl-CoA dehydratase (trans-docos-2-enoyl-CoA) | 3-hydroxydocosanoyl-CoA [endoplasmic reticulum] <=> H2O[endoplasmic reticulum] + trans-docos-2-enoyl-CoA [endoplasmic reticulum] | several | - | - | -
B-hydroxyacyl-CoA dehydratase (trans-tetracos-2-enoyl-CoA) | 3-hydroxytetracosanoyl-CoA [endoplasmic reticulum] <=> H2O[endoplasmic reticulum] + trans-tetracos-2-enoyl-CoA [endoplasmic reticulum] | several | - | - | -
B-hydroxyacyl-CoA dehydratase (trans-hexacos-2-enoyl-CoA) | (S)-3-hydroxyhexacosanoyl-CoA [endoplasmic reticulum] <=> H2O[endoplasmic reticulum] + trans-hexacos-2-enoyl-CoA [endoplasmic reticulum] | several | - | - | -
KLMA_10005_GPI_removal of the unsaturated acyl chain at the sn-2 position of diacylglycerol to form lyso-GPI_Per1p | H2O[endoplasmic reticulum] + KLMA_10005_GPI_G2 [endoplasmic reticulum] => oleate [endoplasmic reticulum] + KLMA_10005_GPI_G3 [endoplasmic reticulum] | several | - | - | -
oleate transporting out er | oleate [endoplasmic reticulum] <=> oleate [endoplasmic reticulum membrane] | several | - | - | -
transport oleate[c]to[er] | oleate [cytoplasm] <=> oleate [endoplasmic reticulum] | several | - | - | -
KLMA 10005 GPI G6 M9 ERAD misfold sec Kar2p complex | 14 H2O[endoplasmic reticulum] + 14 ATP [endoplasmic reticulum] + KLMA_10005_GPI_G6_M9 [endoplasmic reticulum] => 14 H+[endoplasmic reticulum] + 14 phosphate [endoplasmic reticulum] + 14 ADP [endoplasmic reticulum] + KLMA_10005_GPI_G6_M9_misf [endoplasmic reticulum] | several | - | - | -
elongase II or III (3-oxodocosanoyl-CoA) | H+[endoplasmic reticulum] + malonyl-CoA [endoplasmic reticulum] + icosanoyl-CoA [endoplasmic reticulum] => coenzyme A[endoplasmic reticulum] + CO2 [endoplasmic reticulum] + 3-oxodocosanoyl-CoA [endoplasmic reticulum] | several | - | - | -
B-ketoacyl-CoA reductase (3-hydroxydocosanoyl-CoA) | H+[endoplasmic reticulum] + NADPH[endoplasmic reticulum] + 3-oxodocosanoyl-CoA [endoplasmic reticulum] => NADP(+)[endoplasmic reticulum] + 3-hydroxydocosanoyl-CoA [endoplasmic reticulum] | several | - | - | -
elongase II or III (3-oxotetracosanoyl-CoA) | H+[endoplasmic reticulum] + malonyl-CoA [endoplasmic reticulum] + docosanoyl-CoA [endoplasmic reticulum] => coenzyme A[endoplasmic reticulum] + CO2 [endoplasmic reticulum] + 3-oxotetracosanoyl-CoA [endoplasmic reticulum] | several | - | - | -
B-ketoacyl-CoA reductase (3-hydroxytetracosanoyl-CoA) | H+[endoplasmic reticulum] + NADPH[endoplasmic reticulum] + 3-oxotetracosanoyl-CoA [endoplasmic reticulum] => NADP(+)[endoplasmic reticulum] + 3-hydroxytetracosanoyl-CoA [endoplasmic reticulum] | several | - | - | -
elongase III (3-oxohexacosanoyl-CoA) | H+[endoplasmic reticulum] + malonyl-CoA [endoplasmic reticulum] + tetracosanoyl-CoA [endoplasmic reticulum] => coenzyme A[endoplasmic reticulum] + CO2 [endoplasmic reticulum] + 3-oxohexacosanoyl-CoA [endoplasmic reticulum] | several | - | - | -
B-ketoacyl-CoA reductase ((S)-3-hydroxyhexacosanoyl-CoA) | H+[endoplasmic reticulum] + NADPH[endoplasmic reticulum] + 3-oxohexacosanoyl-CoA [endoplasmic reticulum] => NADP(+)[endoplasmic reticulum] + (S)-3-hydroxyhexacosanoyl-CoA [endoplasmic reticulum] | several | - | - | -
B-ketoacyl-CoA reductase (3-hydroxyoctadecanoyl-CoA) | H+[endoplasmic reticulum] + NADPH[endoplasmic reticulum] + 3-oxooctadecanoyl-CoA [endoplasmic reticulum] => NADP(+)[endoplasmic reticulum] + 3-hydroxyoctadecanoyl-CoA [endoplasmic reticulum] | several | - | - | -
trans-2-enoyl-CoA reductase (n-C18:0CoA) | H+[endoplasmic reticulum] + NADPH[endoplasmic reticulum] + trans-octadec-2-enoyl-CoA [endoplasmic reticulum] => NADP(+)[endoplasmic reticulum] + stearoyl-CoA [endoplasmic reticulum] | several | - | - | -
trans-2-enoyl-CoA reductase (n-C20:0CoA) | H+[endoplasmic reticulum] + NADPH[endoplasmic reticulum] + trans-icos-2-enoyl-CoA [endoplasmic reticulum] => NADP(+)[endoplasmic reticulum] + icosanoyl-CoA [endoplasmic reticulum] | several | - | - | -
trans-2-enoyl-CoA reductase (n-C22:0CoA) | H+[endoplasmic reticulum] + NADPH[endoplasmic reticulum] + trans-docos-2-enoyl-CoA [endoplasmic reticulum] => NADP(+)[endoplasmic reticulum] + docosanoyl-CoA [endoplasmic reticulum] | several | - | - | -
trans-2-enoyl-CoA reductase (n-C24:0CoA) | H+[endoplasmic reticulum] + NADPH[endoplasmic reticulum] + trans-tetracos-2-enoyl-CoA [endoplasmic reticulum] => NADP(+)[endoplasmic reticulum] + tetracosanoyl-CoA [endoplasmic reticulum] | several | - | - | -
trans-2-enoyl-CoA reductase (n-C26:0CoA) | H+[endoplasmic reticulum] + NADPH[endoplasmic reticulum] + trans-hexacos-2-enoyl-CoA [endoplasmic reticulum] => NADP(+)[endoplasmic reticulum] + hexacosanoyl-CoA [endoplasmic reticulum] | several | - | - | -
KLMA_10032_GPI_C26 saturated acyl chain is transferred to the sn-2 position_Gup1p | hexacosanoyl-CoA [endoplasmic reticulum] + KLMA_10032_GPI_G3 [endoplasmic reticulum] => H+[endoplasmic reticulum] + coenzyme A[endoplasmic reticulum] + KLMA_10032_GPI_G4 [endoplasmic reticulum] | several | - | - | -
KLMA_10032_GPI_the lipid moiety is further changed to ceramide consisting of PHS with a hydroxy-C26 fatty acid_Cwh43p_Gpi7p_Mcd4p_complex | ceramide-3(C26) [endoplasmic reticulum] + KLMA_10032_GPI_G4 [endoplasmic reticulum] => 1,2-diacyl-sn-glycerol[endoplasmic reticulum] + KLMA_10032_GPI_G5 [endoplasmic reticulum] | several | - | - | -
KLMA_10032_GPI_removes a PEtN on the second mannose_Ted1p | H2O[endoplasmic reticulum] + KLMA_10032_GPI_G5 [endoplasmic reticulum] => O-phosphoethanolamine [endoplasmic reticulum] + KLMA_10032_GPI_G6 [endoplasmic reticulum] | several | - | - | -
KLMA_10032_GPI_G6_ERNG_NG_OSTC_complex ER N-glycosylation | 6 Glucose(3)Mannose(9)GlucoseNAc(2)-PP-dolichol [endoplasmic reticulum] + KLMA_10032_GPI_G6 [endoplasmic reticulum] => 6 dolichyl phosphate[endoplasmic reticulum] + KLMA_10032_GPI_G6_G3M9 [endoplasmic reticulum] | several | - | - | -
KLMA_10032_GPI_G6_ERNG_FLI_NG_Cwh41p_complex ER Glycan trimming I | 6 H2O[endoplasmic reticulum] + KLMA_10032_GPI_G6_G3M9 [endoplasmic reticulum] => 6 D-glucose[endoplasmic reticulum] + KLMA_10032_GPI_G6_G2M9 [endoplasmic reticulum] | several | - | - | -
KLMA_10032_GPI_G6_ERNG_FLII_NG_Rot2p_complex ER Glycan trimming II | 6 H2O[endoplasmic reticulum] + KLMA_10032_GPI_G6_G2M9 [endoplasmic reticulum] => 6 D-glucose[endoplasmic reticulum] + KLMA_10032_GPI_G6_G1M9 [endoplasmic reticulum] | several | - | - | -
KLMA_10032_GPI_G6_ERNG_FLIII_NG_Rot2p_complex ER Glycan trimming III | 6 H2O[endoplasmic reticulum] + KLMA_10032_GPI_G6_G1M9 [endoplasmic reticulum] => 6 D-glucose[endoplasmic reticulum] + KLMA_10032_GPI_G6_M9 [endoplasmic reticulum] | several | - | - | -
KLMA_10032_GPI_G6_ERNG_FLIV_NG_Mns1p_complex ER demanosylation I | 6 H2O[endoplasmic reticulum] + KLMA_10032_GPI_G6_M9 [endoplasmic reticulum] => 6 D-mannose [endoplasmic reticulum] + KLMA_10032_GPI_G6_M8 [endoplasmic reticulum] | several | - | - | -
KLMA_10032_GPI_G6_M8_COPII_GPI_ERGL1C_sec_Sec12p_Sar1p_Sec23p_Sec24p_Emp24p_Erp1p_Erp2p_Erv25p_Bos1p_Bet1p_complex Pre budding complex forming for GPI-anchored proteins | H2O[endoplasmic reticulum] + GTP [endoplasmic reticulum] + KLMA_10032_GPI_G6_M8 [endoplasmic reticulum] => H+[endoplasmic reticulum] + GDP [endoplasmic reticulum] + phosphate [endoplasmic reticulum] + KLMA_10032_GPI_G6_M8_GPI_G1_COP [endoplasmic reticulum] | several | - | - | -
KLMA_10032_GPI_G6_M8_COPII_GPI_ERGLB_Sec13p_Sec31p_Sec16p_Sed4p_Sec5p_Sec17p COPII formation | KLMA_10032_GPI_G6_M8_GPI_G1_COP [endoplasmic reticulum] => KLMA 10032 GPI G6 M8 GPI G2 COP [cytoplasm] | several | - | - | -
KLMA_10032_GPI_G6_M8_COPII_GPI_ERGLB_Ypt1p_Uso1p_bug1p_Bet3p_Bet5p_Trs20p_Trs23p_Trs31p_Trs33p COPII fusion | H2O [cytoplasm] + GTP [cytoplasm] + KLMA 10032 GPI G6 M8 GPI G2 COP [cytoplasm] => H+ [cytoplasm] + phosphate [cytoplasm] + GDP [cytoplasm] + KLMA 10032 GPI G6 M8[Golgi] [Golgi] | several | - | - | -
ceramide-3 synthase (26C) | H+[endoplasmic reticulum] + NADPH[endoplasmic reticulum] + oxygen[endoplasmic reticulum] + ceramide-2(C26) [endoplasmic reticulum] => NADP(+)[endoplasmic reticulum] + H2O[endoplasmic reticulum] + ceramide-3(C26) [endoplasmic reticulum] | several | - | - | -
KLMA_10005_GPI_G6_M9_ER demanosylation_s_ERAD3A_sec_Mns1p_complex | 2 H2O[endoplasmic reticulum] + KLMA_10005_GPI_G6_M9_misf_G1 [endoplasmic reticulum] => 2 D-mannose [endoplasmic reticulum] + KLMA_10005_GPI_G6_M9_misf_G2 [endoplasmic reticulum] | several | - | - | -
KLMA_10005_GPI_G6_M9_ERNG_FL_NG_Htm1p_Pdi1P complex ER demanosylation | 2 H2O[endoplasmic reticulum] + KLMA_10005_GPI_G6_M9_misf_G2 [endoplasmic reticulum] => 2 D-mannose [endoplasmic reticulum] + KLMA_10005_GPI_G6_M9_misf_G3 [endoplasmic reticulum] | several | - | - | -
KLMA 10005 GPI G6 M9 GPImisfoldII | H2O[endoplasmic reticulum] + KLMA_10005_GPI_G6_M9_misf_G3 [endoplasmic reticulum] => 6-O-2-O-alpha-D-mannosyl-(1-2)-{alpha-D-mannosyl-2-O-((2-aminoethyl)phosphoryl)-(1-2)-alpha-D-mannosyl-(1-6)-2-O-((2-aminoethyl)phosphoryl)-alpha-D-mannosyl-(1-4)-alpha-D-glucosaminyl}-O-inositol-P-ceramide C (C26) [endoplasmic reticulum] + KLMA_10005_GPI_G6_M9_misf_G4 [endoplasmic reticulum] | several | - | - | -
KLMA_10005_GPI_GPI transfer using sugar and lipid dispatched from misfolded GPI protein_GPIR_complex | KLMA_10005 [endoplasmic reticulum] + 6-O-2-O-alpha-D-mannosyl-(1-2)-{alpha-D-mannosyl-2-O-((2-aminoethyl)phosphoryl)-(1-2)-alpha-D-mannosyl-(1-6)-2-O-((2-aminoethyl)phosphoryl)-alpha-D-mannosyl-(1-4)-alpha-D-glucosaminyl}-O-inositol-P-ceramide C (C26) [endoplasmic reticulum] => H2O[endoplasmic reticulum] + KLMA_10005_GPI_G6 [endoplasmic reticulum] | several | - | - | -
KLMA 10005 GPI G6 M9 cycle accumulation sec acc kar2p complex | 140 H2O[endoplasmic reticulum] + 140 ATP [endoplasmic reticulum] + KLMA_10005_GPI_G6_M9_misf2 [endoplasmic reticulum] => 140 H+[endoplasmic reticulum] + 140 phosphate [endoplasmic reticulum] + 140 ADP [endoplasmic reticulum] + KLMA_10005_GPI_G6_M9_misfolding_acc [endoplasmic reticulum] | several | - | - | -
KLMA 10008 ERAD misfold sec Kar2p complex | 15 H2O[endoplasmic reticulum] + 15 ATP [endoplasmic reticulum] + KLMA_10008 [endoplasmic reticulum] => 15 H+[endoplasmic reticulum] + 15 phosphate [endoplasmic reticulum] + 15 ADP [endoplasmic reticulum] + KLMA_10008_misf [endoplasmic reticulum] | several | - | - | -
KLMA 10008 cycle accumulation sec acc kar2p complex | 150 H2O[endoplasmic reticulum] + 150 ATP [endoplasmic reticulum] + KLMA_10008_misf2 [endoplasmic reticulum] => 150 H+[endoplasmic reticulum] + 150 phosphate [endoplasmic reticulum] + 150 ADP [endoplasmic reticulum] + KLMA_10008_misfolding_acc [endoplasmic reticulum] | several | - | - | -
KLMA_10008_COPII_TransM_ERGL1B_sec_Sec12p_Sar1p_Sec23p_Sec24p_Bet1p_Bos1p_complex Pre budding complex forming for soluble proteins | H2O[endoplasmic reticulum] + GTP [endoplasmic reticulum] + KLMA_10008 [endoplasmic reticulum] => H+[endoplasmic reticulum] + GDP [endoplasmic reticulum] + phosphate [endoplasmic reticulum] + KLMA_10008_COP_coated [endoplasmic reticulum] | several | - | - | -
KLMA_10008_COPII_common_ERGLA_Sec12p_Sar1p_Sec23p_Sec24p_Erv29p COPII formation | KLMA_10008_COP_coated [endoplasmic reticulum] => KLMA 10008 COP coated [cytoplasm] | several | - | - | -
KLMA_10008_COPII_common_ERGLA_Ypt1p_Uso1p_bug1p_Bet3p_Bet5p_Trs20p_Trs23p_Trs31p_Trs33p COPII fusion | H2O [cytoplasm] + GTP [cytoplasm] + KLMA 10008 COP coated [cytoplasm] => H+ [cytoplasm] + phosphate [cytoplasm] + GDP [cytoplasm] + KLMA_10008[Golgi] [Golgi] | several | - | - | -
KLMA_10009_ERNG_FLI_NG_Cwh41p_complex ER Glycan trimming I | H2O[endoplasmic reticulum] + KLMA_10009_G3M9 [endoplasmic reticulum] => D-glucose[endoplasmic reticulum] + KLMA_10009_G2M9 [endoplasmic reticulum] | several | - | - | -
KLMA_10009_ERNG_FLII_NG_Rot2p_complex ER Glycan trimming II | H2O[endoplasmic reticulum] + KLMA_10009_G2M9 [endoplasmic reticulum] => D-glucose[endoplasmic reticulum] + KLMA_10009_G1M9 [endoplasmic reticulum] | several | - | - | -
KLMA_10009_ERNG_FLIII_NG_Rot2p_complex ER Glycan trimming III | H2O[endoplasmic reticulum] + KLMA_10009_G1M9 [endoplasmic reticulum] => D-glucose[endoplasmic reticulum] + KLMA_10009_M9 [endoplasmic reticulum] | several | - | - | -
KLMA_10009_ERNG_FLIV_NG_Mns1p_complex ER demanosylation I | H2O[endoplasmic reticulum] + KLMA_10009_M9 [endoplasmic reticulum] => D-mannose [endoplasmic reticulum] + KLMA_10009_M8 [endoplasmic reticulum] | several | - | - | -
KLMA_10009_M8_COPII_TransM_ERGL1B_sec_Sec12p_Sar1p_Sec23p_Sec24p_Bet1p_Bos1p_complex Pre budding complex forming for soluble proteins | H2O[endoplasmic reticulum] + GTP [endoplasmic reticulum] + KLMA_10009_M8 [endoplasmic reticulum] => H+[endoplasmic reticulum] + GDP [endoplasmic reticulum] + phosphate [endoplasmic reticulum] + KLMA_10009_M8_COP_coated [endoplasmic reticulum] | several | - | - | -
KLMA_10009_M8_COPII_common_ERGLA_Sec12p_Sar1p_Sec23p_Sec24p_Erv29p COPII formation | KLMA_10009_M8_COP_coated [endoplasmic reticulum] => KLMA 10009 M8 COP coated [cytoplasm] | several | - | - | -
KLMA_10009_M8_COPII_common_ERGLA_Ypt1p_Uso1p_bug1p_Bet3p_Bet5p_Trs20p_Trs23p_Trs31p_Trs33p COPII fusion | H2O [cytoplasm] + GTP [cytoplasm] + KLMA 10009 M8 COP coated [cytoplasm] => H+ [cytoplasm] + phosphate [cytoplasm] + GDP [cytoplasm] + KLMA 10009 M8[Golgi] [Golgi] | several | - | - | -
KLMA 10009 M9 ERAD misfold sec Kar2p complex | 13 H2O[endoplasmic reticulum] + 13 ATP [endoplasmic reticulum] + KLMA_10009_M9 [endoplasmic reticulum] => 13 H+[endoplasmic reticulum] + 13 phosphate [endoplasmic reticulum] + 13 ADP [endoplasmic reticulum] + KLMA_10009_M9_misf [endoplasmic reticulum] | several | - | - | -
D_glucose transport | D-glucose [cytoplasm] <=> D-glucose[endoplasmic reticulum] | several | - | - | -
KLMA_10009_M9_ER demanosylation_s_ERAD3A_sec_Mns1p_complex | H2O[endoplasmic reticulum] + KLMA_10009_M9_misf_G1 [endoplasmic reticulum] => D-mannose [endoplasmic reticulum] + KLMA_10009_M9_misf_G2 [endoplasmic reticulum] | several | - | - | -
KLMA_10009_M9_ERNG_FL_NG_Htm1p_Pdi1P complex ER demanosylation | H2O[endoplasmic reticulum] + KLMA_10009_M9_misf_G2 [endoplasmic reticulum] => D-mannose [endoplasmic reticulum] + KLMA_10009_M9_misf_G3 [endoplasmic reticulum] | several | - | - | -
KLMA 10009 M9 cycle accumulation sec acc kar2p complex | 130 H2O[endoplasmic reticulum] + 130 ATP [endoplasmic reticulum] + KLMA_10009_M9_misf2 [endoplasmic reticulum] => 130 H+[endoplasmic reticulum] + 130 phosphate [endoplasmic reticulum] + 130 ADP [endoplasmic reticulum] + KLMA_10009_M9_misfolding_acc [endoplasmic reticulum] | several | - | - | -
KLMA 10010 ERAD misfold sec Kar2p complex | 15 H2O[endoplasmic reticulum] + 15 ATP [endoplasmic reticulum] + KLMA_10010 [endoplasmic reticulum] => 15 H+[endoplasmic reticulum] + 15 phosphate [endoplasmic reticulum] + 15 ADP [endoplasmic reticulum] + KLMA_10010_misf [endoplasmic reticulum] | several | - | - | -
KLMA 10010 cycle accumulation sec acc kar2p complex | 150 H2O[endoplasmic reticulum] + 150 ATP [endoplasmic reticulum] + KLMA_10010_misf2 [endoplasmic reticulum] => 150 H+[endoplasmic reticulum] + 150 phosphate [endoplasmic reticulum] + 150 ADP [endoplasmic reticulum] + KLMA_10010_misfolding_acc [endoplasmic reticulum] | several | - | - | -
KLMA_10010_COPII_TransM_ERGL1B_sec_Sec12p_Sar1p_Sec23p_Sec24p_Bet1p_Bos1p_complex Pre budding complex forming for soluble proteins | H2O[endoplasmic reticulum] + GTP [endoplasmic reticulum] + KLMA_10010 [endoplasmic reticulum] => H+[endoplasmic reticulum] + GDP [endoplasmic reticulum] + phosphate [endoplasmic reticulum] + KLMA_10010_COP_coated [endoplasmic reticulum] | several | - | - | -
KLMA_10010_COPII_common_ERGLA_Sec12p_Sar1p_Sec23p_Sec24p_Erv29p COPII formation | KLMA_10010_COP_coated [endoplasmic reticulum] => KLMA 10010 COP coated [cytoplasm] | several | - | - | -
KLMA_10010_COPII_common_ERGLA_Ypt1p_Uso1p_bug1p_Bet3p_Bet5p_Trs20p_Trs23p_Trs31p_Trs33p COPII fusion | H2O [cytoplasm] + GTP [cytoplasm] + KLMA 10010 COP coated [cytoplasm] => H+ [cytoplasm] + phosphate [cytoplasm] + GDP [cytoplasm] + KLMA_10010[Golgi] [Golgi] | several | - | - | -
KLMA 10024 ERAD misfold sec Kar2p complex | 2 H2O[endoplasmic reticulum] + 2 ATP [endoplasmic reticulum] + KLMA_10024 [endoplasmic reticulum] => 2 H+[endoplasmic reticulum] + 2 phosphate [endoplasmic reticulum] + 2 ADP [endoplasmic reticulum] + KLMA_10024_misf [endoplasmic reticulum] | several | - | - | -
KLMA 10024 cycle accumulation sec acc kar2p complex | 20 H2O[endoplasmic reticulum] + 20 ATP [endoplasmic reticulum] + KLMA_10024_misf2 [endoplasmic reticulum] => 20 H+[endoplasmic reticulum] + 20 phosphate [endoplasmic reticulum] + 20 ADP [endoplasmic reticulum] + KLMA_10024_misfolding_acc [endoplasmic reticulum] | several | - | - | -
KLMA_10024_COPII_TransM_ERGL1B_sec_Sec12p_Sar1p_Sec23p_Sec24p_Bet1p_Bos1p_complex Pre budding complex forming for soluble proteins | H2O[endoplasmic reticulum] + GTP [endoplasmic reticulum] + KLMA_10024 [endoplasmic reticulum] => H+[endoplasmic reticulum] + GDP [endoplasmic reticulum] + phosphate [endoplasmic reticulum] + KLMA_10024_COP_coated [endoplasmic reticulum] | several | - | - | -
KLMA_10024_COPII_common_ERGLA_Sec12p_Sar1p_Sec23p_Sec24p_Erv29p COPII formation | KLMA_10024_COP_coated [endoplasmic reticulum] => KLMA 10024 COP coated [cytoplasm] | several | - | - | -
KLMA_10024_COPII_common_ERGLA_Ypt1p_Uso1p_bug1p_Bet3p_Bet5p_Trs20p_Trs23p_Trs31p_Trs33p COPII fusion | H2O [cytoplasm] + GTP [cytoplasm] + KLMA 10024 COP coated [cytoplasm] => H+ [cytoplasm] + phosphate [cytoplasm] + GDP [cytoplasm] + KLMA_10024[Golgi] [Golgi] | several | - | - | -
KLMA_10032_GPI_removal of the unsaturated acyl chain at the sn-2 position of diacylglycerol to form lyso-GPI_Per1p | H2O[endoplasmic reticulum] + KLMA_10032_GPI_G2 [endoplasmic reticulum] => oleate [endoplasmic reticulum] + KLMA_10032_GPI_G3 [endoplasmic reticulum] | several | - | - | -
KLMA 10032 GPI G6 M9 ERAD misfold sec Kar2p complex | 11 H2O[endoplasmic reticulum] + 11 ATP [endoplasmic reticulum] + KLMA_10032_GPI_G6_M9 [endoplasmic reticulum] => 11 H+[endoplasmic reticulum] + 11 phosphate [endoplasmic reticulum] + 11 ADP [endoplasmic reticulum] + KLMA_10032_GPI_G6_M9_misf [endoplasmic reticulum] | several | - | - | -
KLMA_10032_GPI_G6_M9_ER demanosylation_s_ERAD3A_sec_Mns1p_complex | 6 H2O[endoplasmic reticulum] + KLMA_10032_GPI_G6_M9_misf_G1 [endoplasmic reticulum] => 6 D-mannose [endoplasmic reticulum] + KLMA_10032_GPI_G6_M9_misf_G2 [endoplasmic reticulum] | several | - | - | -
KLMA_10032_GPI_G6_M9_ERNG_FL_NG_Htm1p_Pdi1P complex ER demanosylation | 6 H2O[endoplasmic reticulum] + KLMA_10032_GPI_G6_M9_misf_G2 [endoplasmic reticulum] => 6 D-mannose [endoplasmic reticulum] + KLMA_10032_GPI_G6_M9_misf_G3 [endoplasmic reticulum] | several | - | - | -
KLMA 10032 GPI G6 M9 GPImisfoldII | H2O[endoplasmic reticulum] + KLMA_10032_GPI_G6_M9_misf_G3 [endoplasmic reticulum] => 6-O-2-O-alpha-D-mannosyl-(1-2)-{alpha-D-mannosyl-2-O-((2-aminoethyl)phosphoryl)-(1-2)-alpha-D-mannosyl-(1-6)-2-O-((2-aminoethyl)phosphoryl)-alpha-D-mannosyl-(1-4)-alpha-D-glucosaminyl}-O-inositol-P-ceramide C (C26) [endoplasmic reticulum] + KLMA_10032_GPI_G6_M9_misf_G4 [endoplasmic reticulum] | several | - | - | -
KLMA_10032_GPI_GPI transfer using sugar and lipid dispatched from misfolded GPI protein_GPIR_complex | 6-O-2-O-alpha-D-mannosyl-(1-2)-{alpha-D-mannosyl-2-O-((2-aminoethyl)phosphoryl)-(1-2)-alpha-D-mannosyl-(1-6)-2-O-((2-aminoethyl)phosphoryl)-alpha-D-mannosyl-(1-4)-alpha-D-glucosaminyl}-O-inositol-P-ceramide C (C26) [endoplasmic reticulum] + KLMA_10032 [endoplasmic reticulum] => H2O[endoplasmic reticulum] + KLMA_10032_GPI_G6 [endoplasmic reticulum] | several | - | - | -
KLMA 10032 GPI G6 M9 cycle accumulation sec acc kar2p complex | 110 H2O[endoplasmic reticulum] + 110 ATP [endoplasmic reticulum] + KLMA_10032_GPI_G6_M9_misf2 [endoplasmic reticulum] => 110 H+[endoplasmic reticulum] + 110 phosphate [endoplasmic reticulum] + 110 ADP [endoplasmic reticulum] + KLMA_10032_GPI_G6_M9_misfolding_acc [endoplasmic reticulum] | several | - | - | -
KLMA_10053_ERNG_FLI_NG_Cwh41p_complex ER Glycan trimming I | 3 H2O[endoplasmic reticulum] + KLMA_10053_G3M9 [endoplasmic reticulum] => 3 D-glucose[endoplasmic reticulum] + KLMA_10053_G2M9 [endoplasmic reticulum] | several | - | - | -
KLMA_10053_ERNG_FLII_NG_Rot2p_complex ER Glycan trimming II | 3 H2O[endoplasmic reticulum] + KLMA_10053_G2M9 [endoplasmic reticulum] => 3 D-glucose[endoplasmic reticulum] + KLMA_10053_G1M9 [endoplasmic reticulum] | several | - | - | -
KLMA_10053_ERNG_FLIII_NG_Rot2p_complex ER Glycan trimming III | 3 H2O[endoplasmic reticulum] + KLMA_10053_G1M9 [endoplasmic reticulum] => 3 D-glucose[endoplasmic reticulum] + KLMA_10053_M9 [endoplasmic reticulum] | several | - | - | -
KLMA_10053_ERNG_FLIV_NG_Mns1p_complex ER demanosylation I | 3 H2O[endoplasmic reticulum] + KLMA_10053_M9 [endoplasmic reticulum] => 3 D-mannose [endoplasmic reticulum] + KLMA_10053_M8 [endoplasmic reticulum] | several | - | - | -
KLMA_10053_M8_COPII_TransM_ERGL1B_sec_Sec12p_Sar1p_Sec23p_Sec24p_Bet1p_Bos1p_complex Pre budding complex forming for soluble proteins | H2O[endoplasmic reticulum] + GTP [endoplasmic reticulum] + KLMA_10053_M8 [endoplasmic reticulum] => H+[endoplasmic reticulum] + GDP [endoplasmic reticulum] + phosphate [endoplasmic reticulum] + KLMA_10053_M8_COP_coated [endoplasmic reticulum] | several | - | - | -
KLMA_10053_M8_COPII_common_ERGLA_Sec12p_Sar1p_Sec23p_Sec24p_Erv29p COPII formation | KLMA_10053_M8_COP_coated [endoplasmic reticulum] => KLMA 10053 M8 COP coated [cytoplasm] | several | - | - | -
KLMA_10053_M8_COPII_common_ERGLA_Ypt1p_Uso1p_bug1p_Bet3p_Bet5p_Trs20p_Trs23p_Trs31p_Trs33p COPII fusion | H2O [cytoplasm] + GTP [cytoplasm] + KLMA 10053 M8 COP coated [cytoplasm] => H+ [cytoplasm] + phosphate [cytoplasm] + GDP [cytoplasm] + KLMA 10053 M8[Golgi] [Golgi] | several | - | - | -
KLMA 10053 M9 ERAD misfold sec Kar2p complex | 12 H2O[endoplasmic reticulum] + 12 ATP [endoplasmic reticulum] + KLMA_10053_M9 [endoplasmic reticulum] => 12 H+[endoplasmic reticulum] + 12 phosphate [endoplasmic reticulum] + 12 ADP [endoplasmic reticulum] + KLMA_10053_M9_misf [endoplasmic reticulum] | several | - | - | -
KLMA_10053_M9_ER demanosylation_s_ERAD3A_sec_Mns1p_complex | 3 H2O[endoplasmic reticulum] + KLMA_10053_M9_misf_G1 [endoplasmic reticulum] => 3 D-mannose [endoplasmic reticulum] + KLMA_10053_M9_misf_G2 [endoplasmic reticulum] | several | - | - | -
KLMA_10053_M9_ERNG_FL_NG_Htm1p_Pdi1P complex ER demanosylation | 3 H2O[endoplasmic reticulum] + KLMA_10053_M9_misf_G2 [endoplasmic reticulum] => 3 D-mannose [endoplasmic reticulum] + KLMA_10053_M9_misf_G3 [endoplasmic reticulum] | several | - | - | -
KLMA 10053 M9 cycle accumulation sec acc kar2p complex | 120 H2O[endoplasmic reticulum] + 120 ATP [endoplasmic reticulum] + KLMA_10053_M9_misf2 [endoplasmic reticulum] => 120 H+[endoplasmic reticulum] + 120 phosphate [endoplasmic reticulum] + 120 ADP [endoplasmic reticulum] + KLMA_10053_M9_misfolding_acc [endoplasmic reticulum] | several | - | - | -
KLMA 10071 ERAD misfold sec Kar2p complex | 15 H2O[endoplasmic reticulum] + 15 ATP [endoplasmic reticulum] + KLMA_10071 [endoplasmic reticulum] => 15 H+[endoplasmic reticulum] + 15 phosphate [endoplasmic reticulum] + 15 ADP [endoplasmic reticulum] + KLMA_10071_misf [endoplasmic reticulum] | several | - | - | -
KLMA 10071 cycle accumulation sec acc kar2p complex | 150 H2O[endoplasmic reticulum] + 150 ATP [endoplasmic reticulum] + KLMA_10071_misf2 [endoplasmic reticulum] => 150 H+[endoplasmic reticulum] + 150 phosphate [endoplasmic reticulum] + 150 ADP [endoplasmic reticulum] + KLMA_10071_misfolding_acc [endoplasmic reticulum] | several | - | - | -
KLMA_10071_COPII_TransM_ERGL1B_sec_Sec12p_Sar1p_Sec23p_Sec24p_Bet1p_Bos1p_complex Pre budding complex forming for soluble proteins | H2O[endoplasmic reticulum] + GTP [endoplasmic reticulum] + KLMA_10071 [endoplasmic reticulum] => H+[endoplasmic reticulum] + GDP [endoplasmic reticulum] + phosphate [endoplasmic reticulum] + KLMA_10071_COP_coated [endoplasmic reticulum] | several | - | - | -
KLMA_10071_COPII_common_ERGLA_Sec12p_Sar1p_Sec23p_Sec24p_Erv29p COPII formation | KLMA_10071_COP_coated [endoplasmic reticulum] => KLMA 10071 COP coated [cytoplasm] | several | - | - | -
KLMA_10071_COPII_common_ERGLA_Ypt1p_Uso1p_bug1p_Bet3p_Bet5p_Trs20p_Trs23p_Trs31p_Trs33p COPII fusion | H2O [cytoplasm] + GTP [cytoplasm] + KLMA 10071 COP coated [cytoplasm] => H+ [cytoplasm] + phosphate [cytoplasm] + GDP [cytoplasm] + KLMA_10071[Golgi] [Golgi] | several | - | - | -
KLMA_10078_OG_M1_ERNG_FLI_NG_Cwh41p_complex ER Glycan trimming I | 2 H2O[endoplasmic reticulum] + KLMA_10078_OG_M1_G3M9 [endoplasmic reticulum] => 2 D-glucose[endoplasmic reticulum] + KLMA_10078_OG_M1_G2M9 [endoplasmic reticulum] | several | - | - | -
KLMA_10078_OG_M1_ERNG_FLII_NG_Rot2p_complex ER Glycan trimming II | 2 H2O[endoplasmic reticulum] + KLMA_10078_OG_M1_G2M9 [endoplasmic reticulum] => 2 D-glucose[endoplasmic reticulum] + KLMA_10078_OG_M1_G1M9 [endoplasmic reticulum] | several | - | - | -
KLMA_10078_OG_M1_ERNG_FLIII_NG_Rot2p_complex ER Glycan trimming III | 2 H2O[endoplasmic reticulum] + KLMA_10078_OG_M1_G1M9 [endoplasmic reticulum] => 2 D-glucose[endoplasmic reticulum] + KLMA_10078_OG_M1_M9 [endoplasmic reticulum] | several | - | - | -
KLMA_10078_OG_M1_ERNG_FLIV_NG_Mns1p_complex ER demanosylation I | 2 H2O[endoplasmic reticulum] + KLMA_10078_OG_M1_M9 [endoplasmic reticulum] => 2 D-mannose [endoplasmic reticulum] + KLMA_10078_OG_M1_M8 [endoplasmic reticulum] | several | - | - | -
KLMA_10078_OG_M1_M8_COPII_TransM_ERGL1B_sec_Sec12p_Sar1p_Sec23p_Sec24p_Bet1p_Bos1p_complex Pre budding complex forming for soluble proteins | H2O[endoplasmic reticulum] + GTP [endoplasmic reticulum] + KLMA_10078_OG_M1_M8 [endoplasmic reticulum] => H+[endoplasmic reticulum] + GDP [endoplasmic reticulum] + phosphate [endoplasmic reticulum] + KLMA_10078_OG_M1_M8_COP_coated [endoplasmic reticulum] | several | - | - | -
KLMA_10078_OG_M1_M8_COPII_common_ERGLA_Sec12p_Sar1p_Sec23p_Sec24p_Erv29p COPII formation | KLMA_10078_OG_M1_M8_COP_coated [endoplasmic reticulum] => KLMA 10078 OG M1 M8 COP coated [cytoplasm] | several | - | - | -

Subsystem: Transport